One subsystem of 87883.148 (emmamglass/ProbioticsAndWomensHealth), a genome-scale metabolic model of Burkholderia multivorans: 7 reactions and 5 genes.
The model file names no subsystems; reactions are grouped by the subsystem or pathway that their identifiers have in BiGG, VMH, KEGG or MetaCyc, so a group may be only a fragment of its pathway.
Identifiers like vpe:Varpa_2932 are KEGG genes, often of other species, which seem to stand in for this genome's matching genes.

- Anthracene + NADH + O2 + H+ => cis-1,2-Anthracenediol + NAD in the cytosol. anthracene,NADH:oxygen oxidoreductase (1,2-hydroxylating) (EC 1.14.12.12), encoded by vpe:Varpa_2932.
- Benzpyrene + NADH + O2 + H+ => Benzo[a]pyrene-cis-9,10-dihydrodiol + NAD in the cytosol. R09159 (EC 1.14.12.12), encoded by vpe:Varpa_2932.
- Fluorene + NADH + O2 + H+ => (+)-(1R,2S)-cis-3,4-Dihydroxy-3,4-dihyd + NAD in the cytosol. rxn11655 (EC 1.14.12.12), encoded by vpe:Varpa_2932.
- NADH + O2 + H+ + Fluorene => 9-Fluorenol + H2O + NAD in the cytosol. Fluorene,Nadh:Oxygen Oxidoreductase (EC 1.14.-.-, 1.14.12.-, 1.14.12.12), encoded by vpe:Varpa_2932.
- 4-Hydroxyphthalate + H+ => 3-Hydroxybenzoate + CO2 in the cytosol. 4-Hydroxyphthalate carboxy-lyase (EC 4.1.1.55), encoded by bcai:K788_0006046 or pgp:CUJ91_24980 or bcai:K788_0006051.
- 4,5-Dihydroxyphthalate + H+ => CO2 + Protocatechuate in the cytosol. 4,5-Dihydroxyphthalate Carboxy-Lyase (3,4-Dihydroxybenzoate-Forming) (EC 4.1.1.55), encoded by bcai:K788_0006046 or pgp:CUJ91_24980 or bcai:K788_0006051.
- 1-Hydroxy-2-naphthoate + NADH + O2 + 2 H+ => 1,2-Naphthalenediol + H2O + NAD + CO2 in the cytosol. 1-Hydroxy-2-Naphthoate,Nadh:Oxygen Oxidoreductase (2-Hydroxylating, Decarboxylating) (EC 1.14.13.1, 1.14.13.135), encoded by bmul:NP80_4576.

Genes: vpe:Varpa_2932, bcai:K788_0006046, pgp:CUJ91_24980, bcai:K788_0006051, bmul:NP80_4576

Subsystem: Polycyclic aromatic hydrocarbon degradation